Biosynthesis of cofactors - Alistipes ihumii
KEGG pathway aiu01240
Organism: Alistipes ihumii (Prokaryotes > Bacteria > Bacteroidota > Alistipes)
Projected from a reference pathway through KEGG orthologs, so not all of it need apply to this organism.
Class: Pathway map

De novo pyrimidine biosynthesis, glutamine (+ PRPP) => UMP (module M00051, complete in this genome)
1. L-Glutamine => Carbamoyl phosphate. 2 ATP + L-Glutamine + HCO3- + H2O <=> 2 ADP + Orthophosphate + L-Glutamate + Carbamoyl phosphate (R00575, EC 6.3.5.5). Catalysed by carbamoyl-phosphate synthase large subunit: carB (NQ491_09670); carbamoyl-phosphate synthase small subunit: carA (NQ491_09675).
2. Carbamoyl phosphate => N-Carbamoyl-L-aspartate. Carbamoyl phosphate + L-Aspartate <=> Orthophosphate + N-Carbamoyl-L-aspartate (R01397, EC 2.1.3.2). Catalysed by aspartate carbamoyltransferase catalytic subunit: pyrB (NQ491_02415); aspartate carbamoyltransferase regulatory subunit: pyrI (NQ491_02420).
3. N-Carbamoyl-L-aspartate => (S)-Dihydroorotate. (S)-Dihydroorotate + H2O <=> N-Carbamoyl-L-aspartate (R01993, EC 3.5.2.3). Catalysed by dihydroorotase: NQ491_09995.
4. (S)-Dihydroorotate => Orotate. (S)-Dihydroorotate + Fumarate <=> Orotate + Succinate (R01867, EC 1.3.98.1). Catalysed by dihydroorotate dehydrogenase (fumarate): NQ491_08945. Alternatively: (S)-Dihydroorotate + Quinone <=> Orotate + Hydroquinone (R01868, EC 1.3.5.2). Catalysed by dihydroorotate dehydrogenase: NQ491_10150.
5. Orotate + 5-Phospho-alpha-D-ribose 1-diphosphate => Orotidine 5'-phosphate. Orotidine 5'-phosphate + Diphosphate <=> Orotate + 5-Phospho-alpha-D-ribose 1-diphosphate (R01870, EC 2.4.2.10). Catalysed by orotate phosphoribosyltransferase: pyrE (NQ491_07500).
6. Orotidine 5'-phosphate => UMP. Orotidine 5'-phosphate <=> UMP + CO2 (R00965, EC 4.1.1.23). Catalysed by orotidine-5'-phosphate decarboxylase: pyrF (NQ491_00745).

Biotin biosynthesis, pimeloyl-ACP/CoA => biotin (module M00123, complete in this genome)
1. Pimeloyl-[acyl-carrier protein] => 8-Amino-7-oxononanoate. Pimeloyl-[acyl-carrier protein] + L-Alanine <=> 8-Amino-7-oxononanoate + Acyl-carrier protein + CO2 (R10124, EC 2.3.1.47). Catalysed by 8-amino-7-oxononanoate synthase: NQ491_00720.
2. New starting compound: Pimeloyl-CoA => 8-Amino-7-oxononanoate. Pimeloyl-CoA + L-Alanine <=> 8-Amino-7-oxononanoate + CoA + CO2 (R03210, EC 2.3.1.47). Catalysed by 8-amino-7-oxononanoate synthase: NQ491_00720.
3. 8-Amino-7-oxononanoate => 7,8-Diaminononanoate. S-Adenosyl-L-methionine + 8-Amino-7-oxononanoate <=> S-Adenosyl-4-methylthio-2-oxobutanoate + 7,8-Diaminononanoate (R03231, EC 2.6.1.62). Catalysed by adenosylmethionine---8-amino-7-oxononanoate aminotransferase: bioA (NQ491_05730).
4. 7,8-Diaminononanoate => Dethiobiotin. ATP + 7,8-Diaminononanoate + CO2 <=> ADP + Orthophosphate + Dethiobiotin (R03182, EC 6.3.3.3). Catalysed by dethiobiotin synthetase: bioD (NQ491_03690).
5. Dethiobiotin => Biotin. Dethiobiotin + Sulfur donor + 2 S-Adenosyl-L-methionine + 2 e- + 2 H+ <=> Biotin + 2 L-Methionine + 2 5'-Deoxyadenosine (R01078, EC 2.8.1.6). Catalysed by biotin synthase: bioB (NQ491_03685).

Lipoic acid biosynthesis, plants and bacteria, octanoyl-ACP => dihydrolipoyl-E2/H (module M00881, complete in this genome)
1. Octanoyl-[acp] => [Lipoyl-carrier protein E2]-N6-octanoyl-L-lysine. Octanoyl-[acp] + Lipoyl-carrier protein E2 <=> [Lipoyl-carrier protein E2]-N6-octanoyl-L-lysine + Acyl-carrier protein (R12427, EC 2.3.1.181). Catalysed by lipoyl(octanoyl) transferase: lipB (NQ491_08020).
2. [Lipoyl-carrier protein E2]-N6-octanoyl-L-lysine => Enzyme N6-(dihydrolipoyl)lysine. [Lipoyl-carrier protein E2]-N6-octanoyl-L-lysine + [Fe-S] cluster scaffold protein carrying a [4Fe-4S]2+ cluster + 2 S-Adenosyl-L-methionine + 2 Reduced [2Fe-2S] ferredoxin + 8 H+ <=> Enzyme N6-(dihydrolipoyl)lysine + [Fe-S] cluster scaffold protein + 2 Hydrogen sulfide + 4 Fe2+ + 2 L-Methionine + 2 5'-Deoxyadenosine + 2 Oxidized [2Fe-2S] ferredoxin (R12423, EC 2.8.1.8). Catalysed by lipoyl synthase: lipA (NQ491_08015).
3. From the substrate of step 1: Octanoyl-[acp] => [Glycine cleavage system H]-N6-octanoyl-L-lysine. Octanoyl-[acp] + Glycine cleavage system H <=> [Glycine cleavage system H]-N6-octanoyl-L-lysine + Acyl-carrier protein (R12428, EC 2.3.1.181). Catalysed by lipoyl(octanoyl) transferase: lipB.
4. [Glycine cleavage system H]-N6-octanoyl-L-lysine => Dihydrolipoylprotein. [Glycine cleavage system H]-N6-octanoyl-L-lysine + [Fe-S] cluster scaffold protein carrying a [4Fe-4S]2+ cluster + 2 S-Adenosyl-L-methionine + 2 Reduced [2Fe-2S] ferredoxin + 8 H+ <=> Dihydrolipoylprotein + [Fe-S] cluster scaffold protein + 2 Hydrogen sulfide + 4 Fe2+ + 2 L-Methionine + 2 5'-Deoxyadenosine + 2 Oxidized [2Fe-2S] ferredoxin (R12424, EC 2.8.1.8). Catalysed by lipoyl synthase: lipA.

Pimeloyl-ACP biosynthesis, BioC-BioH pathway, malonyl-ACP => pimeloyl-ACP (module M00572, partly present)
1. Malonyl-[acyl-carrier protein] => Malonyl-[acp] methyl ester. Reaction R09543. No gene is listed for this step.
2. Malonyl-[acp] methyl ester => 3-Ketoglutaryl-[acp] methyl ester. Malonyl-[acp] methyl ester + Malonyl-[acyl-carrier protein] <=> 3-Ketoglutaryl-[acp] methyl ester + CO2 + Acyl-carrier protein (R10115, EC 2.3.1.179). Catalysed by 3-oxoacyl-[acyl-carrier-protein] synthase II: fabF (NQ491_07590).
3. 3-Ketoglutaryl-[acp] methyl ester => 3-Hydroxyglutaryl-[acp] methyl ester. 3-Ketoglutaryl-[acp] methyl ester + NADPH + H+ <=> 3-Hydroxyglutaryl-[acp] methyl ester + NADP+ (R10116, EC 1.1.1.100). Catalysed by 3-oxoacyl-[acyl-carrier protein] reductase: fabG (NQ491_02925).
4. 3-Hydroxyglutaryl-[acp] methyl ester => Enoylglutaryl-[acp] methyl ester. Reaction R10117. No gene is listed for this step.
5. Enoylglutaryl-[acp] methyl ester => Glutaryl-[acp] methyl ester. Enoylglutaryl-[acp] methyl ester + NADPH + H+ <=> Glutaryl-[acp] methyl ester + NADP+ (R10118, EC 1.3.1.10). Catalysed by enoyl-[acyl-carrier protein] reductase I: NQ491_09525.
6. Glutaryl-[acp] methyl ester => 3-Ketopimeloyl-[acp] methyl ester. Glutaryl-[acp] methyl ester + Malonyl-[acyl-carrier protein] <=> 3-Ketopimeloyl-[acp] methyl ester + CO2 + Acyl-carrier protein (R10119, EC 2.3.1.179). Catalysed by 3-oxoacyl-[acyl-carrier-protein] synthase II: fabF.
7. 3-Ketopimeloyl-[acp] methyl ester => 3-Hydroxypimeloyl-[acp] methyl ester. 3-Ketopimeloyl-[acp] methyl ester + NADPH + H+ <=> 3-Hydroxypimeloyl-[acp] methyl ester + NADP+ (R10120, EC 1.1.1.100). Catalysed by 3-oxoacyl-[acyl-carrier protein] reductase: fabG.
8. 3-Hydroxypimeloyl-[acp] methyl ester => Enoylpimeloyl-[acp] methyl ester. Reaction R10121. No gene is listed for this step.
9. Enoylpimeloyl-[acp] methyl ester => Pimeloyl-[acyl-carrier protein] methyl ester. Enoylpimeloyl-[acp] methyl ester + NADPH + H+ <=> Pimeloyl-[acyl-carrier protein] methyl ester + NADP+ (R10122, EC 1.3.1.10). Catalysed by enoyl-[acyl-carrier protein] reductase I: NQ491_09525.
10. Pimeloyl-[acyl-carrier protein] methyl ester => Pimeloyl-[acyl-carrier protein]. Reaction R09725. No gene is listed for this step.

Thiamine biosynthesis, prokaryotes, AIR (+ DXP/tyrosine) => TMP/TPP (module M00127, partly present)
1. Sulfur-carrier protein => Adenylyl-[sulfur-carrier protein]. Reaction R07459. No gene is listed for this step.
2. Adenylyl-[sulfur-carrier protein] => Thiocarboxy-[sulfur-carrier protein]. Reaction R07461. No gene is listed for this step.
3. New starting compound: L-Tyrosine => Iminoglycine. L-Tyrosine + S-Adenosyl-L-methionine + Reduced acceptor <=> Iminoglycine + 4-Cresol + 5'-Deoxyadenosine + L-Methionine + Acceptor (R10246, EC 4.1.99.19). Catalysed by 2-iminoacetate synthase: thiH (NQ491_04755).
4. 1-Deoxy-D-xylulose 5-phosphate + Iminoglycine + Thiocarboxy-[sulfur-carrier protein] => 2-[(2R,5Z)-2-Carboxy-4-methylthiazol-5(2H)-ylidene]ethyl phosphate. 1-Deoxy-D-xylulose 5-phosphate + Iminoglycine + Thiocarboxy-[sulfur-carrier protein] <=> 2-[(2R,5Z)-2-Carboxy-4-methylthiazol-5(2H)-ylidene]ethyl phosphate + Sulfur-carrier protein + 2 H2O (R10247, EC 2.8.1.10). Catalysed by thiazole synthase: NQ491_04760.
5. 2-[(2R,5Z)-2-Carboxy-4-methylthiazol-5(2H)-ylidene]ethyl phosphate => 2-(2-Carboxy-4-methylthiazol-5-yl)ethyl phosphate. Reaction R09977. No gene is listed for this step.
6. New starting compound: Aminoimidazole ribotide => 4-Amino-2-methyl-5-(phosphooxymethyl)pyrimidine. Aminoimidazole ribotide + S-Adenosyl-L-methionine <=> 4-Amino-2-methyl-5-(phosphooxymethyl)pyrimidine + 5'-Deoxyadenosine + L-Methionine + Formate + CO (R03472, EC 4.1.99.17). Catalysed by phosphomethylpyrimidine synthase: thiC (NQ491_06840).
7. 4-Amino-2-methyl-5-(phosphooxymethyl)pyrimidine => 4-Amino-5-hydroxymethyl-2-methylpyrimidine diphosphate. ATP + 4-Amino-2-methyl-5-(phosphooxymethyl)pyrimidine <=> ADP + 4-Amino-5-hydroxymethyl-2-methylpyrimidine diphosphate (R04509, EC 2.7.4.7). Catalysed by hydroxymethylpyrimidine/phosphomethylpyrimidine kinase: thiD (NQ491_01520).
8. 4-Amino-5-hydroxymethyl-2-methylpyrimidine diphosphate + 2-(2-Carboxy-4-methylthiazol-5-yl)ethyl phosphate => Thiamin monophosphate. Reaction R10712. No gene is listed for this step.
9. Thiamin monophosphate => Thiamin diphosphate. ATP + Thiamin monophosphate <=> ADP + Thiamin diphosphate (R00617, EC 2.7.4.16). Catalysed by thiamine-monophosphate kinase: thiL (NQ491_01525), thiL (NQ491_02940).

Menaquinone biosynthesis, futalosine pathway (module M00930, partly present)
1. Chorismate => 3-[(1-Carboxyvinyl)oxy]benzoate. Chorismate <=> 3-[(1-Carboxyvinyl)oxy]benzoate + H2O (R10666, EC 4.2.1.151). Catalysed by chorismate dehydratase: NQ491_04910.
2. 3-[(1-Carboxyvinyl)oxy]benzoate => 6-Amino-6-deoxyfutalosine. S-Adenosyl-L-methionine + 3-[(1-Carboxyvinyl)oxy]benzoate + H2O <=> 6-Amino-6-deoxyfutalosine + L-Methionine + HCO3- (R10667, EC 2.5.1.120). Catalysed by aminodeoxyfutalosine synthase: NQ491_08260.
3. 6-Amino-6-deoxyfutalosine => Futalosine. Reaction R10695. No gene is listed for this step.
4. Futalosine => Dehypoxanthine futalosine. Futalosine + H2O <=> Dehypoxanthine futalosine + Hypoxanthine (R08587, EC 3.2.2.26). Catalysed by futalosine hydrolase: NQ491_00730.
5. Dehypoxanthine futalosine => Cyclic dehypoxanthine futalosine. Dehypoxanthine futalosine + S-Adenosyl-L-methionine <=> Cyclic dehypoxanthine futalosine + 5'-Deoxyadenosine + L-Methionine (R08588, EC 1.21.98.1). Catalysed by cyclic dehypoxanthinyl futalosine synthase: NQ491_10220.
6. Cyclic dehypoxanthine futalosine => 1,4-Dihydroxy-6-naphthoate. Cyclic dehypoxanthine futalosine <=> 1,4-Dihydroxy-6-naphthoate + Glycerone (R08589, EC 4.1.99.29). Catalysed by 5,8-dihydroxy-2-naphthoate synthase: NQ491_00725.

NAD biosynthesis, aspartate => quinolinate => NAD (module M00115, partly present)
1. L-Aspartate => Iminoaspartate. L-Aspartate + Oxygen <=> Iminoaspartate + Hydrogen peroxide (R00481, EC 1.4.3.16). Catalysed by L-aspartate oxidase: nadB (NQ491_03550).
2. Iminoaspartate => Quinolinate. Quinolinate + 2 H2O + Orthophosphate <=> Iminoaspartate + Glycerone phosphate (R04292, EC 2.5.1.72). Catalysed by quinolinate synthase: nadA (NQ491_06810).
3. Quinolinate => Nicotinate D-ribonucleotide. Nicotinate D-ribonucleotide + Diphosphate + CO2 <=> Quinolinate + 5-Phospho-alpha-D-ribose 1-diphosphate (R03348, EC 2.4.2.19). Catalysed by nicotinate-nucleotide pyrophosphorylase (carboxylating): nadC (NQ491_04025).
4. Nicotinate D-ribonucleotide => Deamino-NAD+. Reaction R03005. No gene is listed for this step.
5. Deamino-NAD+ => NAD+. ATP + Deamino-NAD+ + L-Glutamine + H2O <=> AMP + Diphosphate + NAD+ + L-Glutamate (R00257, EC 6.3.5.1). Catalysed by NAD+ synthase (glutamine-hydrolysing): NQ491_01435, NQ491_04055.

Pantothenate biosynthesis, valine/L-aspartate => pantothenate (module M00119, partly present)
1. L-Valine <=> 3-Methyl-2-oxobutanoic acid. L-Valine + 2-Oxoglutarate <=> 3-Methyl-2-oxobutanoic acid + L-Glutamate (R01214, EC 2.6.1.42). Catalysed by branched-chain amino acid aminotransferase: NQ491_06410.
2. 3-Methyl-2-oxobutanoic acid => 2-Dehydropantoate. 5,10-Methylenetetrahydrofolate + 3-Methyl-2-oxobutanoic acid + H2O <=> Tetrahydrofolate + 2-Dehydropantoate (R01226, EC 2.1.2.11). Catalysed by 3-methyl-2-oxobutanoate hydroxymethyltransferase: panB (NQ491_00600).
3. 2-Dehydropantoate => (R)-Pantoate. Reaction R02472. No gene is listed for this step.
4. New starting compound: L-Aspartate => beta-Alanine. L-Aspartate <=> beta-Alanine + CO2 (R00489, EC 4.1.1.11). Catalysed by aspartate 1-decarboxylase: NQ491_08400.
5. (R)-Pantoate + beta-Alanine => Pantothenate. ATP + (R)-Pantoate + beta-Alanine <=> AMP + Diphosphate + Pantothenate (R02473, EC 6.3.2.1). Catalysed by pantoate--beta-alanine ligase: panC (NQ491_08405).

Adenine ribonucleotide biosynthesis, IMP => ADP,ATP (module M00049, partly present)
1. IMP => N6-(1,2-Dicarboxyethyl)-AMP. GTP + IMP + L-Aspartate <=> GDP + Orthophosphate + N6-(1,2-Dicarboxyethyl)-AMP (R01135, EC 6.3.4.4). Catalysed by adenylosuccinate synthase: NQ491_05365.
2. N6-(1,2-Dicarboxyethyl)-AMP => AMP. N6-(1,2-Dicarboxyethyl)-AMP <=> Fumarate + AMP (R01083, EC 4.3.2.2). Catalysed by adenylosuccinate lyase: purB (NQ491_09305).
3. AMP => ADP. ATP + AMP <=> 2 ADP (R00127, EC 2.7.4.3). Catalysed by adenylate kinase: NQ491_02935.
4. ADP => ATP. Reaction R00331. No gene is listed for this step.

Pyrimidine ribonucleotide biosynthesis, UMP => UDP/UTP,CDP/CTP (module M00052, partly present)
1. UMP <=> UDP. ATP + UMP <=> ADP + UDP (R00158, EC 2.7.4.22). Catalysed by uridylate kinase: pyrH (NQ491_07985).
2. UDP <=> UTP. Reaction R00156. No gene is listed for this step.
3. UTP => CTP. ATP + UTP + Ammonia <=> ADP + Orthophosphate + CTP (R00571, EC 6.3.4.2). Catalysed by CTP synthase: NQ491_01580. Alternatively: ATP + UTP + L-Glutamine + H2O <=> ADP + Orthophosphate + CTP + L-Glutamate (R00573, EC 6.3.4.2). Catalysed by CTP synthase: NQ491_01580.
4. CTP <=> CDP. Reaction R00570. No gene is listed for this step.

C1-unit interconversion, prokaryotes (module M00140, partly present)
1. Tetrahydrofolate => 5,10-Methylenetetrahydrofolate. 5,10-Methylenetetrahydrofolate + Glycine + H2O <=> Tetrahydrofolate + L-Serine (R00945, EC 2.1.2.1). Catalysed by glycine hydroxymethyltransferase: NQ491_02920.
2. 5,10-Methylenetetrahydrofolate <=> 5,10-Methenyltetrahydrofolate. 5,10-Methylenetetrahydrofolate + NADP+ <=> 5,10-Methenyltetrahydrofolate + NADPH (R01220, EC 1.5.1.5). Catalysed by methylenetetrahydrofolate dehydrogenase (NADP+) / methenyltetrahydrofolate cyclohydrolase: NQ491_06550.
3. 5,10-Methenyltetrahydrofolate <=> 10-Formyltetrahydrofolate. 5,10-Methenyltetrahydrofolate + H2O <=> 10-Formyltetrahydrofolate + H+ (R01655, EC 3.5.4.9). Catalysed by methylenetetrahydrofolate dehydrogenase (NADP+) / methenyltetrahydrofolate cyclohydrolase: NQ491_06550.
4. 10-Formyltetrahydrofolate => Tetrahydrofolate. Reaction R00943. No gene is listed for this step.

Further reactions
  Isochorismate => 2-Succinyl-5-enolpyruvyl-6-hydroxy-3-cyclohexene-1-carboxylate. Isochorismate + 2-Oxoglutarate <=> 2-Succinyl-5-enolpyruvyl-6-hydroxy-3-cyclohexene-1-carboxylate + CO2 (R08165, EC 2.2.1.9). Catalysed by 2-succinyl-5-enolpyruvyl-6-hydroxy-3-cyclohexene-1-carboxylate synthase: NQ491_07365.
  L-Glutamate => L-Glutamyl-tRNA(Glu). tRNA(Glu) + L-Glutamate + ATP <=> L-Glutamyl-tRNA(Glu) + Diphosphate + AMP (R05578, EC 6.1.1.17). Catalysed by glutamyl-tRNA synthetase: gltX (NQ491_03145).
  Hydroxymethylbilane => Uroporphyrinogen III. Hydroxymethylbilane <=> Uroporphyrinogen III + H2O (R03165, EC 4.2.1.75). Catalysed by uroporphyrinogen-III synthase: NQ491_08205.
  GTP => 2,5-Diamino-6-(5-phospho-D-ribosylamino)pyrimidin-4(3H)-one. GTP + 4 H2O <=> Formate + 2,5-Diamino-6-(5-phospho-D-ribosylamino)pyrimidin-4(3H)-one + 2 Orthophosphate (R00425, EC 3.5.4.25). Catalysed by 3,4-dihydroxy 2-butanone 4-phosphate synthase / GTP cyclohydrolase II: NQ491_02255.
  D-Ribulose 5-phosphate => L-3,4-Dihydroxybutan-2-one 4-phosphate. D-Ribulose 5-phosphate <=> L-3,4-Dihydroxybutan-2-one 4-phosphate + Formate (R07281, EC 4.1.99.12). Catalysed by 3,4-dihydroxy 2-butanone 4-phosphate synthase / GTP cyclohydrolase II: NQ491_02255.
  5-Amino-6-(1-D-ribitylamino)uracil + L-3,4-Dihydroxybutan-2-one 4-phosphate => 6,7-Dimethyl-8-(D-ribityl)lumazine. 5-Amino-6-(1-D-ribitylamino)uracil + L-3,4-Dihydroxybutan-2-one 4-phosphate <=> 6,7-Dimethyl-8-(D-ribityl)lumazine + 2 H2O + Orthophosphate (R04457, EC 2.5.1.78). Catalysed by 6,7-dimethyl-8-ribityllumazine synthase: ribH (NQ491_10200).
  6,7-Dimethyl-8-(D-ribityl)lumazine => Riboflavin. 2 6,7-Dimethyl-8-(D-ribityl)lumazine <=> Riboflavin + 5-Amino-6-(1-D-ribitylamino)uracil (R00066, EC 2.5.1.9). Catalysed by riboflavin synthase: NQ491_07210.
  1,4-Dihydroxy-2-naphthoate + all-trans-Polyprenyl diphosphate => Demethylmenaquinol. all-trans-Polyprenyl diphosphate + 1,4-Dihydroxy-2-naphthoate <=> Demethylmenaquinol + Diphosphate + CO2 (R10757, EC 2.5.1.74). Catalysed by 1,4-dihydroxy-2-naphthoate polyprenyltransferase: NQ491_03390.
  Demethylmenaquinol => Menaquinol. Demethylmenaquinol + S-Adenosyl-L-methionine <=> Menaquinol + S-Adenosyl-L-homocysteine (R09736, EC 2.1.1.163). Catalysed by demethylmenaquinone methyltransferase / 2-methoxy-6-polyprenyl-1,4-benzoquinol methylase: ubiE (NQ491_08885).
  4-Hydroxybenzoate + all-trans-Polyprenyl diphosphate => 4-Hydroxy-3-polyprenylbenzoate. all-trans-Polyprenyl diphosphate + 4-Hydroxybenzoate <=> 4-Hydroxy-3-polyprenylbenzoate + Diphosphate (R05000, EC 2.5.1.39). Catalysed by 4-hydroxybenzoate polyprenyltransferase: ubiA (NQ491_02170).
  4-Hydroxy-3-polyprenylbenzoate => 2-Polyprenylphenol. 2-Polyprenylphenol + CO2 <=> 4-Hydroxy-3-polyprenylbenzoate (R04985, EC 4.1.1.98). Catalysed by 4-hydroxy-3-polyprenylbenzoate decarboxylase: NQ491_06155; flavin prenyltransferase: NQ491_06905.
  2-Methoxy-6-all-trans-polyprenyl-1,4-benzoquinol => 5-Methoxy-2-methyl-3-(all-trans-polyprenyl)benzene-1,4-diol. S-Adenosyl-L-methionine + 2-Methoxy-6-all-trans-polyprenyl-1,4-benzoquinol <=> S-Adenosyl-L-homocysteine + 5-Methoxy-2-methyl-3-(all-trans-polyprenyl)benzene-1,4-diol (R09737, EC 2.1.1.201). Catalysed by demethylmenaquinone methyltransferase / 2-methoxy-6-polyprenyl-1,4-benzoquinol methylase: ubiE.
  Cob(II)yrinate a,c diamide => Adenosyl cobyrinate a,c diamide. 2 ATP + 2 Cob(II)yrinate a,c diamide + [Reduced NADPH---hemoprotein reductase] <=> 2 Triphosphate + 2 Adenosyl cobyrinate a,c diamide + [Oxidized NADPH---hemoprotein reductase] (R12184, EC 2.5.1.17). Catalysed by cob(I)alamin adenosyltransferase: NQ491_01005.
  D-Fructose 6-phosphate => D-Mannose 6-phosphate. D-Mannose 6-phosphate <=> D-Fructose 6-phosphate (R00772, EC 5.3.1.8). Catalysed by mannose-6-phosphate isomerase: NQ491_06460.
  6-(Hydroxymethyl)-7,8-dihydropterin => Dihydropteroate. 6-(Hydroxymethyl)-7,8-dihydropterin + 4-Aminobenzoate <=> Dihydropteroate + H2O (R03066, EC 2.5.1.15). Catalysed by dihydropteroate synthase: folP (NQ491_09720).
  6-Hydroxymethyl-7,8-dihydropterin diphosphate => Dihydropteroate. 6-Hydroxymethyl-7,8-dihydropterin diphosphate + 4-Aminobenzoate <=> Diphosphate + Dihydropteroate (R03067, EC 2.5.1.15). Catalysed by dihydropteroate synthase: folP.
  Dihydropteroate => Dihydrofolate. ATP + Dihydropteroate + L-Glutamate <=> ADP + Orthophosphate + Dihydrofolate (R02237, EC 6.3.2.12, 6.3.2.17). Catalysed by dihydrofolate synthase / folylpolyglutamate synthase: NQ491_08190.
  Dihydrofolate <=> Tetrahydrofolate. Tetrahydrofolate + NAD+ <=> Dihydrofolate + NADH + H+ (R00936, EC 1.5.1.3). Catalysed by dihydrofolate reductase: NQ491_08730.
  Dihydrofolate <=> Tetrahydrofolate. Tetrahydrofolate + NADP+ <=> Dihydrofolate + NADPH + H+ (R00939, EC 1.5.1.3). Catalysed by dihydrofolate reductase: NQ491_08730.
  UDP-glucose => UDP-glucuronate. UDP-glucose + H2O + 2 NAD+ <=> UDP-glucuronate + 2 NADH + 2 H+ (R00286, EC 1.1.1.22). Catalysed by UDPglucose 6-dehydrogenase: NQ491_08680, NQ491_11015.
  D-Glucuronate => L-Gulonate. L-Gulonate + NADP+ <=> D-Glucuronate + NADPH + H+ (R01481, EC 1.1.1.2). Catalysed by alcohol dehydrogenase (NADP+): NQ491_00890.
  4-Phospho-D-erythronate <=> 2-Oxo-3-hydroxy-4-phosphobutanoate. 4-Phospho-D-erythronate + NAD+ <=> 2-Oxo-3-hydroxy-4-phosphobutanoate + NADH + H+ (R04210, EC 1.1.1.290). Catalysed by erythronate-4-phosphate dehydrogenase: NQ491_10155.
  2-Oxo-3-hydroxy-4-phosphobutanoate <=> O-Phospho-4-hydroxy-L-threonine. O-Phospho-4-hydroxy-L-threonine + 2-Oxoglutarate <=> 2-Oxo-3-hydroxy-4-phosphobutanoate + L-Glutamate (R05085, EC 2.6.1.52). Catalysed by phosphoserine aminotransferase: serC (NQ491_02310).
  3-Amino-2-oxopropyl phosphate => Pyridoxine phosphate. 3-Amino-2-oxopropyl phosphate + 1-Deoxy-D-xylulose 5-phosphate <=> Pyridoxine phosphate + Orthophosphate + 2 H2O (R05838, EC 2.6.99.2). Catalysed by pyridoxine 5-phosphate synthase: NQ491_01625.
  D-4'-Phosphopantothenate => (R)-4'-Phosphopantothenoyl-L-cysteine. CTP + D-4'-Phosphopantothenate + L-Cysteine <=> CMP + Diphosphate + (R)-4'-Phosphopantothenoyl-L-cysteine (R04231, EC 6.3.2.5). Catalysed by phosphopantothenoylcysteine decarboxylase / phosphopantothenate---cysteine ligase: coaBC (NQ491_02975).
  (R)-4'-Phosphopantothenoyl-L-cysteine => Pantetheine 4'-phosphate. (R)-4'-Phosphopantothenoyl-L-cysteine <=> Pantetheine 4'-phosphate + CO2 (R03269, EC 4.1.1.36). Catalysed by phosphopantothenoylcysteine decarboxylase / phosphopantothenate---cysteine ligase: coaBC.
  Pantetheine 4'-phosphate => Dephospho-CoA. ATP + Pantetheine 4'-phosphate <=> Diphosphate + Dephospho-CoA (R03035, EC 2.7.7.3). Catalysed by pantetheine-phosphate adenylyltransferase: coaD (NQ491_03220).
  Thiamin monophosphate => Thiamine. Thiamin monophosphate + H2O <=> Thiamine + Orthophosphate (R02135, EC 3.1.3.1). Catalysed by alkaline phosphatase: NQ491_10825.
  3-Aminopropanal => beta-Alanine. 3-Aminopropanal + NAD+ + H2O <=> beta-Alanine + NADH + H+ (R00904, EC 1.2.1.3). Catalysed by aldehyde dehydrogenase (NAD+): NQ491_06575.
  8-Amino-7-(carboxyamino)nonanoate => Dethiobiotin. 8-Amino-7-(carboxyamino)nonanoate + ATP <=> Dethiobiotin + ADP + Orthophosphate (R12934, EC 6.3.3.3). Catalysed by dethiobiotin synthetase: bioD.
  7,8-Dihydroneopterin 3'-triphosphate => 7,8-Dihydroneopterin. 7,8-Dihydroneopterin 3'-triphosphate + 3 H2O <=> 7,8-Dihydroneopterin + 3 Orthophosphate (R04620, EC 3.1.3.1). Catalysed by alkaline phosphatase: NQ491_10825.
  GTP => 7,8-Dihydroneopterin 3'-triphosphate. GTP + H2O <=> 7,8-Dihydroneopterin 3'-triphosphate + Formate (R00424, EC 3.5.4.16). Catalysed by GTP cyclohydrolase IA: folE (NQ491_07975).
  7,8-Dihydroneopterin 3'-triphosphate => 6-Pyruvoyltetrahydropterin. 7,8-Dihydroneopterin 3'-triphosphate <=> 6-Pyruvoyltetrahydropterin + Triphosphate (R04286, EC 4.2.3.12). Catalysed by 6-pyruvoyltetrahydropterin/6-carboxytetrahydropterin synthase: NQ491_08710.
  Dihydrofolate <=> Folate. Dihydrofolate + NAD+ <=> Folate + NADH + H+ (R02235, EC 1.5.1.3). Catalysed by dihydrofolate reductase: NQ491_08730.
  Folate => Tetrahydrofolate. Tetrahydrofolate + 2 NAD+ <=> Folate + 2 NADH + 2 H+ (R00937, EC 1.5.1.3). Catalysed by dihydrofolate reductase: NQ491_08730.
  Tetrahydrofolate <=> THF-L-glutamate. ATP + Tetrahydrofolate + L-Glutamate <=> ADP + Orthophosphate + THF-L-glutamate (R00942, EC 6.3.2.17). Catalysed by dihydrofolate synthase / folylpolyglutamate synthase: NQ491_08190.
  Folate => Tetrahydrofolate. Tetrahydrofolate + 2 NADP+ <=> Folate + 2 NADPH + 2 H+ (R00940, EC 1.5.1.3). Catalysed by dihydrofolate reductase: NQ491_08730.
  Dihydrofolate <=> Folate. Dihydrofolate + NADP+ <=> Folate + NADPH + H+ (R02236, EC 1.5.1.3). Catalysed by dihydrofolate reductase: NQ491_08730.
  4-Amino-5-hydroxymethyl-2-methylpyrimidine => 4-Amino-2-methyl-5-(phosphooxymethyl)pyrimidine. ATP + 4-Amino-5-hydroxymethyl-2-methylpyrimidine <=> ADP + 4-Amino-2-methyl-5-(phosphooxymethyl)pyrimidine (R03471, EC 2.7.1.49). Catalysed by hydroxymethylpyrimidine/phosphomethylpyrimidine kinase: thiD.
  Enzyme N6-(dihydrolipoyl)lysine <=> Enzyme N6-(lipoyl)lysine. Enzyme N6-(dihydrolipoyl)lysine + NAD+ <=> Enzyme N6-(lipoyl)lysine + NADH + H+ (R07618, EC 1.8.1.4). Catalysed by dihydrolipoyl dehydrogenase: lpdA (NQ491_02840).
  L-Methionine => S-Adenosyl-L-methionine. Orthophosphate + Diphosphate + S-Adenosyl-L-methionine <=> ATP + L-Methionine + H2O (R00177, EC 2.5.1.6). Catalysed by S-adenosylmethionine synthetase: metK (NQ491_06215).
  Cob(I)alamin => Cobamide coenzyme. ATP + Cob(I)alamin <=> Triphosphate + Cobamide coenzyme (R01492, EC 2.5.1.17). Catalysed by cob(I)alamin adenosyltransferase: NQ491_01005.
  7,8-Dihydrobiopterin => Tetrahydrobiopterin. Tetrahydrobiopterin + NADP+ <=> 7,8-Dihydrobiopterin + NADPH + H+ (R11765, EC 1.5.1.3). Catalysed by dihydrofolate reductase: NQ491_08730.
  THF-polyglutamate <=> THF-polyglutamate. ATP + THF-polyglutamate(n) + L-Glutamate <=> ADP + Orthophosphate + THF-polyglutamate(n+1) (R04241, EC 6.3.2.17). Catalysed by dihydrofolate synthase / folylpolyglutamate synthase: NQ491_08190.

Modules complete in this genome
  De novo pyrimidine biosynthesis, glutamine (+ PRPP) => UMP (M00051)
  Biotin biosynthesis, pimeloyl-ACP/CoA => biotin (M00123)
  Lipoic acid biosynthesis, plants and bacteria, octanoyl-ACP => dihydrolipoyl-E2/H (M00881)
